Lactobacillus crispatus strain UMNLC8 (Tjmoutinho/Lactobacillus): Glutathione metabolism
Organism: Lactobacillus crispatus
3 reactions and 3 genes.
The model file names no subsystems; reactions are grouped by the subsystem or pathway that their identifiers have in BiGG, VMH, KEGG or MetaCyc, so a group may be only a fragment of its pathway.

- H2O + Cys-Gly <-> Glycine + L-Cysteine in the cytosol. L-cysteinylglycine dipeptidase (EC 3.4.11.1, 3.4.11.2, 3.4.11.23), encoded by 47770__SBML_DOTFSBML_DOT__peg_._1832 or 47770__SBML_DOTFSBML_DOT__peg_._278.
- L-Glutamate + Cys-Gly -> H2O + GSH in the cytosol. glutathione gamma-glutamylaminopeptidase (EC 2.3.2.2, 3.4.19.13), no gene assigned.
- 2 GSH + H2S2O3 <-> H+ + Sulfite + Oxidized glutathione + H2S in the cytosol. Thiosulfate:thiol sulfurtransferase (EC 2.8.1.3), encoded by 47770__SBML_DOTFSBML_DOT__peg_._927.